One subsystem of SRR9205872.asm1 (Gibbons-Lab/2021_microbiome_course_data), a genome-scale metabolic model of an organism or community that the file does not name: 8 reactions and 11 genes.
The model file names no subsystems; reactions are grouped by the subsystem or pathway that their identifiers have in BiGG, VMH, KEGG or MetaCyc, so a group may be only a fragment of its pathway.

- 3-Hydroxypropanal + H+ + NADH ⇌ 1,3-Propanediol + NAD+ in the cytosol. 1,3-propanediol dehydrogenase (EC 1.1.1.202), encoded by k141_2216_46.
- FAD + Glycerol 3-phosphate ⇌ Dihydroxyacetone phosphate + FADH2 in the cytosol. Glycerol-3-phosphate dehydrogenase (FAD) (EC 1.1.5.3, 1.1.99.5), encoded by k141_2216_2.
- Butanoyl-CoA ⇌ Isobutyryl-CoA in the cytosol. Isobutyryl-CoA mutase (EC 5.4.99.13), encoded by k141_719_83.
- Myo-Inositol + NAD+ → 2-Inosose + H+ + NADH in the cytosol. Inositol 2-dehydrogenase (EC 1.1.1.18), encoded by k141_1004_68 or k141_202_16.
- Acetoacetate + Succinyl-CoA ⇌ Acetoacetyl-CoA + Succinate in the cytosol. 3-oxoacid CoA-transferase (Succinyl-CoA: acetoacetate) (EC 2.8.3.5), encoded by k141_1041_11.
- 2 H+ [periplasm] + Menaquinone 8 [cytosol] + Succinate [cytosol] → Fumarate [cytosol] + 2 H+ [cytosol] + Menaquinol 8 [cytosol]. Fumarate reductase / succinate dehydrogenase (irreversible) (periplasmic, membrane potential dissipating), encoded by k141_1041_7 or (k141_1185_144 and k141_1185_145 and k141_1185_146).
- ATP + Phosphate + Pyruvate → AMP + H+ + Phosphoenolpyruvate + Diphosphate in the cytosol. Pyruvate,phosphate dikinase. (EC 2.7.9.1), encoded by k141_301_27.
- Vinylacetyl-CoA ⇌ Crotonoyl-CoA in the cytosol. Vinylacetyl-CoA Delta-isomerase (EC 5.3.3.3), no gene assigned.

Subsystem: Central Metabolism